Plant polysaccharide degradation in Escherichia coli KTE46
Subsystem of AGORA2 Escherichia coli KTE46, a genome-scale metabolic model of Escherichia coli KTE46, version 2.01. It holds 5 reactions and 4 genes.

reaction | equation | compartment | EC | gene rule | PMID
UDP-apiose:apigenin 7-O-beta-D-glucoside 2-O-beta-D-apiofuranosyltransferase | Apigenin 7-O-beta-D-glucoside + UDP-apiose ⇌ Apigenin 7-O-[beta-D-apiosyl-(1->2)-beta-D-glucoside] + H+ + UDP | cytosol | - | A1S1_RS21150 | -
ATP:L-arabinose 1-phosphotransferase | L-arabinose + ATP ⇌ ADP + beta-L-Arabinose 1-phosphate | cytosol | - | A1S1_RS03500 or WP_000144110.1 | -
a-galactosidase (melibiose) | H2O + Melibiose → D-Galactose + D-glucose | cytosol | 3.2.1.22 | A1S1_RS02305 | -
a-galactosidase (stachyose) | H2O + Stachyose ⇌ D-Galactose + Raffinose | cytosol | 3.2.1.22 | A1S1_RS02305 | -
Raffinose galactohydrolase | H2O + Raffinose → D-Galactose + Sucrose | cytosol | 3.2.1.22 | A1S1_RS02305 | -

Genes: A1S1_RS21150, A1S1_RS03500, WP_000144110.1, A1S1_RS02305